One subsystem of Path2Models BMID000000141886, a genome-scale metabolic model of Streptosporangium roseum (strain ATCC 12428 / DSM 43021 / JCM 3005 / NI 9100): 23 reactions and 63 genes.
The model assigns no subsystems; reactions are grouped by the KEGG pathway of their KEGG reaction, so a group may be only a fragment of its pathway. Arrows are two-way because the pipeline did not curate directions.

1. L-Glutamate:ammonia ligase (ADP-forming), EC 6.3.1.2
   H(+) + L-glutamine zwitterion + ADP + phosphate <-> NH4(+) + ATP + L-glutamate  (intracellular)
   Genes: Sros_1760 or Sros_2040 or Sros_2611 or Sros_2629 or Sros_2916 or Sros_7497 or Sros_7851 or MetaCyc_GI0V_2633_MONOMER or MetaCyc_GI0V_2651_MONOMER or MetaCyc_GI0V_2938_MONOMER or MetaCyc_GI0V_7910_MONOMER or MetaCyc_GI0V_1775_MONOMER or MetaCyc_GI0V_2058_MONOMER or MetaCyc_GI0V_7554_MONOMER

2. L-Glutamate:NADP+ oxidoreductase (transaminating), EC 1.4.1.13
   H(+) + 2-oxoglutarate + L-glutamine zwitterion + NADPH <-> NADP(+) + 2 L-glutamate  (intracellular)
   Genes: Sros_2949 or Sros_2950 or Sros_1449 or Sros_2327 or Sros_5524 or Sros_9291 or Sros_3531 or Sros_4169 or Sros_6500 or MetaCyc_GI0V_4201_MONOMER

3. L-glutamate:NAD+ oxidoreductase (transaminating), EC 1.4.1.14
   H(+) + NADH(2-) + 2-oxoglutarate + L-glutamine zwitterion <-> NAD(+) + 2 L-glutamate  (intracellular)
   Genes: Sros_2949 or Sros_2950 or Sros_1449 or Sros_2327 or Sros_5524 or Sros_9291 or Sros_3531 or Sros_4169 or Sros_6500 or MetaCyc_GI0V_2972_MONOMER

4. L-glutamate:NAD+ oxidoreductase (deaminating), EC 1.4.1.2, 1.4.1.3, 1.4.1.4
   H2O + NAD(+) + L-glutamate <-> H(+) + NADH(2-) + NH4(+) + 2-oxoglutarate  (intracellular)
   Genes: Sros_1449 or Sros_2327 or Sros_5524 or Sros_2949 or Sros_2950 or Sros_9291 or MetaCyc_GI0V_1461_MONOMER

5. L-Glutamate:NADP+ oxidoreductase (deaminating), EC 1.4.1.13, 1.4.1.2, 1.4.1.3, 1.4.1.4
   H2O + NADP(+) + L-glutamate <-> H(+) + NH4(+) + 2-oxoglutarate + NADPH  (intracellular)
   Genes: Sros_2327 or Sros_5524 or Sros_1449 or Sros_2949 or Sros_2950 or Sros_9291 or MetaCyc_GI0V_2345_MONOMER or MetaCyc_GI0V_4201_MONOMER or MetaCyc_GI0V_5554_MONOMER

6. L-glutamate:ferredoxin oxidoreductase (transaminating), EC 1.4.7.1
   2 H(+) + 2 reduced ferredoxin + 2-oxoglutarate + L-glutamine zwitterion <-> 2 oxidized ferredoxin + 2 L-glutamate  (intracellular)
   Genes: MetaCyc_GI0V_2971_MONOMER

7. nitrite:ferredoxin oxidoreductase, EC 1.7.7.2
   nitrite + 2 oxidized ferredoxin + H2O <-> 2 reduced ferredoxin + nitrate  (intracellular)
   Genes: Sros_1921 or Sros_1922 or Sros_1923 or Sros_5441 or Sros_5442 or Sros_5443 or Sros_5444 or MetaCyc_GI0V_1936_MONOMER or MetaCyc_GI0V_1937_MONOMER or MetaCyc_GI0V_5472_MONOMER

8. Ammonia:ferredoxin oxidoreductase, EC 1.7.7.1
   7 H(+) + nitrite + 6 reduced ferredoxin <-> NH4(+) + 6 oxidized ferredoxin + 2 H2O  (intracellular)
   Genes: Sros_5923 or Sros_5924 or Sros_5925

9. Formamide amidohydrolase, EC 3.5.1.49
   formamide + H2O <-> NH4(+) + formate  (intracellular)
   Genes: Sros_0422 or MetaCyc_GI0V_428_MONOMER

10. NIRBD-RXN.c, EC 1.6.6.-, 1.7.1.4
   5 H(+) + 3 NADH(2-) + nitrite <-> NH4(+) + 2 H2O + 3 NAD(+)  (intracellular)
   Genes: Sros_5923 or Sros_5924 or Sros_5925

11. nitrite:NAD+ oxidoreductase, EC 1.17.3.2, 1.7.1.1, 1.7.1.2
   H(+) + NADH(2-) + nitrate <-> nitrite + H2O + NAD(+)  (intracellular)
   Genes: Sros_1921 or Sros_1922 or Sros_1923 or Sros_5441 or Sros_5442 or Sros_5443 or Sros_5444

12. nitrite:acceptor oxidoreductase, EC 1.7.99.4
   nitrite + H2O + an oxidized electron acceptor <-> nitrate + AH2  (intracellular)
   Genes: Sros_1921 or Sros_1922 or Sros_1923 or Sros_5441 or Sros_5442 or Sros_5443 or Sros_5444 or MetaCyc_GI0V_1936_MONOMER or MetaCyc_GI0V_1937_MONOMER or MetaCyc_GI0V_5472_MONOMER or MetaCyc_GI0V_5473_MONOMER or MetaCyc_GI0V_1935_MONOMER or MetaCyc_GI0V_1938_MONOMER or MetaCyc_GI0V_5471_MONOMER or MetaCyc_GI0V_5474_MONOMER

13. nitrite:NADP+ oxidoreductase, EC 1.7.1.1, 1.7.1.2, 1.7.1.3
   H(+) + nitrate + NADPH <-> nitrite + H2O + NADP(+)  (intracellular)
   Genes: Sros_1921 or Sros_1922 or Sros_1923 or Sros_5441 or Sros_5442 or Sros_5443 or Sros_5444 or MetaCyc_GI0V_1936_MONOMER or MetaCyc_GI0V_1937_MONOMER or MetaCyc_GI0V_5472_MONOMER

14. Nitrite reductase (NAD(P)H), EC 1.7.1.4
   5 H(+) + nitrite + 3 NADPH <-> NH4(+) + 2 H2O + 3 NADP(+)  (intracellular)
   Genes: Sros_5923 or Sros_5924 or Sros_5925 or MetaCyc_GI0V_5953_MONOMER or MetaCyc_GI0V_5954_MONOMER or MetaCyc_GI0V_5955_MONOMER

15. Carbon-dioxide:ammonia ligase (ADP-forming,carbamate-phosphorylating), EC 6.3.4.16
   3 H(+) + carbamoyl phosphate(2-) + 2 ADP + phosphate <-> CO(2) + NH4(+) + H2O + 2 ATP  (intracellular)
   Genes: Sros_2798 or Sros_6542 or MetaCyc_GI0V_2830_MONOMER

16. carbonate hydro-lyase (carbon-dioxide-forming), EC 1.6.5.4, 4.2.1.1
   H(+) + bicarbonate <-> CO(2) + H2O  (intracellular)
   Genes: Sros_4860 or Sros_6793 or Sros_7083 or MetaCyc_GI0V_4890_MONOMER or MetaCyc_GI0V_6838_MONOMER

17. Cyanate C-N-lyase, EC 4.2.1.104
   H(+) + CO(2) + carbamate <-> H(+) + isocyanic acid + bicarbonate  (intracellular)
   Genes: Sros_4859

18. carbamate hydro-lyase, EC 3.5.1.110, 4.2.1.104
   2 H(+) + carbamate <-> CO(2) + NH4(+)  (intracellular)

19. ammonia:ferricytochrome-c oxidoreductase, EC 1.7.2.2
   6 H(+) + nitrite + 6 ferrocytochrome c <-> NH4(+) + 2 H2O + 6 ferricytochrome c  (intracellular)
   Genes: Sros_5923 or Sros_5924 or Sros_5925

20. nitric-oxide:ferricytochrome-c oxidoreductase, EC 1.7.2.1
   H2O + nitric oxide + ferricytochrome c <-> H(+) + nitrite + ferrocytochrome c  (intracellular)
   Genes: Sros_4252

21. nitric-oxide:oxidized azurin oxidoreductase, EC 1.7.2.1
   H2O + nitric oxide + an oxidized azurin <-> H(+) + nitrite + a reduced azurin  (intracellular)
   Genes: Sros_4252

22. Nitrile aminohydrolase, EC 3.5.5.1, 3.5.5.2, 3.5.5.5, 3.5.5.7
   2 H2O + a nitrile <-> NH4(+) + fatty acid anion  (intracellular)
   Genes: MetaCyc_GI0V_5078_MONOMER

23. ATP:carbamate phosphotransferase, EC 2.7.2.2, 6.3.4.16
   ATP + carbamate <-> carbamoyl phosphate(2-) + ADP  (intracellular)
   Genes: Sros_2798 or Sros_6542

Subsystem: Nitrogen metabolism